sboModelWorkspacePostProteins (franciscozorrilla/Chalmers-iGEM2018): Glycerophospholipid metabolism (part 2 of 5)
Organism: Saccharomyces cerevisiae S288C
572 reactions and 41 genes.

128. acyl dhap reductase (16:0), lipid particle (r_2328), EC 1.1.1.101
   H+ + acylglycerone phosphate (16:0) + NADPH → 1-acyl-sn-glycerol 3-phosphate (16:0) + NADP(+)  (lipid particle)
   Genes: AYR1

129. dihydroxyacetone phosphate acyltransferase (16:1), lipid particle (r_2321), EC 2.3.1.15, 2.3.1.42
   dihydroxyacetone phosphate + palmitoleoyl-CoA(4-) → CoA + acylglycerone phosphate (16:1)  (lipid particle)
   Genes: GPT2

130. acyl dhap reductase (16:1), lipid particle (r_2329), EC 1.1.1.101
   H+ + acylglycerone phosphate (16:1) + NADPH → 1-acyl-sn-glycerol 3-phosphate (16:1) + NADP(+)  (lipid particle)
   Genes: AYR1

131. dihydroxyacetone phosphate acyltransferase (18:0), lipid particle (r_2322), EC 2.3.1.15, 2.3.1.42
   dihydroxyacetone phosphate + stearoyl-CoA → CoA + acylglycerone phosphate (18:0)  (lipid particle)
   Genes: GPT2

132. acyl dhap reductase (18:0), lipid particle (r_2330), EC 1.1.1.101
   H+ + acylglycerone phosphate (18:0) + NADPH → 1-acyl-sn-glycerol 3-phosphate (18:0) + NADP(+)  (lipid particle)
   Genes: AYR1

133. dihydroxyacetone phosphate acyltransferase (18:1), lipid particle (r_2323), EC 2.3.1.15, 2.3.1.42
   dihydroxyacetone phosphate + oleoyl-CoA → CoA + acylglycerone phosphate (18:1)  (lipid particle)
   Genes: GPT2

134. acyl dhap reductase (18:1), lipid particle (r_2331), EC 1.1.1.101
   H+ + acylglycerone phosphate (18:1) + NADPH → 1-acyl-sn-glycerol 3-phosphate (18:1) + NADP(+)  (lipid particle)
   Genes: AYR1

135. CDP-diacylglycerol synthase (1-16:0, 2-16:1), mitochondrial membrane (r_2440), EC 2.7.7.41
   phosphatidate (1-16:0, 2-16:1) + CTP + H+ ⇌ diphosphate + CDP-diacylglycerol (1-16:0, 2-16:1)  (mitochondrial membrane)
   Genes: CDS1

136. phosphatidylglycerolphosphate synthase (1-16:0, 2-16:1), mitochondrial membrane (r_2536), EC 2.7.8.5
   CDP-diacylglycerol (1-16:0, 2-16:1) + glycerol 3-phosphate → H+ + CMP + 3-(3-sn-phosphatidyl)-sn-glycerol 1-phosphate (1-16:0, 2-16:1)  (mitochondrial membrane)
   Genes: PGS1

137. PGP phosphatase (1-16:0, 2-16:1), mitochondrial membrane (r_2542), EC 3.1.3.27
   3-(3-sn-phosphatidyl)-sn-glycerol 1-phosphate (1-16:0, 2-16:1) + H2O → phosphatidylglycerol (1-16:0, 2-16:1) + phosphate  (mitochondrial membrane)
   Genes: GEP4

138. CL synthase (1-16:0, 2-16:1, 3-16:0, 4-16:1), mitochondrial membrane (r_2548), EC 2.7.8.41
   CDP-diacylglycerol (1-16:0, 2-16:1) + phosphatidylglycerol (1-16:0, 2-16:1) → H+ + CMP + cardiolipin (1-16:0, 2-16:1, 3-16:0, 4-16:1)  (mitochondrial membrane)
   Genes: CRD1

139. CL (1-16:0, 2-16:1, 3-16:0, 4-16:1) phospholipase (1-position), mitochondrial membrane (r_2584), EC 3.5.1.-
   H2O + cardiolipin (1-16:0, 2-16:1, 3-16:0, 4-16:1) → H+ + monolysocardiolipin (2-16:1, 3-16:0, 4-16:1) + palmitate  (mitochondrial membrane)
   Genes: CLD1

140. MLCL (2-16:1, 3-16:0, 4-16:1):PC (1-16:0, 2-16:1) acyltransferase, mitochondrial membrane (r_2620), EC 2.3.1.23
   monolysocardiolipin (2-16:1, 3-16:0, 4-16:1) + phosphatidylcholine (1-16:0, 2-16:1) ⇌ cardiolipin (1-16:1, 2-16:1, 3-16:0, 4-16:1) + 1-acylglycerophosphocholine (16:0)  (mitochondrial membrane)
   Genes: TAZ1

141. CL (1-16:1, 2-16:1, 3-16:0, 4-16:1) phospholipase (3-position), mitochondrial membrane (r_2605), EC 3.5.1.-
   H2O + cardiolipin (1-16:1, 2-16:1, 3-16:0, 4-16:1) → H+ + palmitate + monolysocardiolipin (1-16:1, 2-16:1, 4-16:1)  (mitochondrial membrane)
   Genes: CLD1

142. MLCL (1-16:1, 2-16:1, 4-16:1):PC (1-16:0, 2-16:1) acyltransferase, mitochondrial membrane (r_2732), EC 2.3.1.23
   monolysocardiolipin (1-16:1, 2-16:1, 4-16:1) + phosphatidylcholine (1-16:0, 2-16:1) ⇌ cardiolipin (1-16:1, 2-16:1, 3-16:1, 4-16:1) + 1-acylglycerophosphocholine (16:0)  (mitochondrial membrane)
   Genes: TAZ1

143. MLCL (2-16:1, 3-16:1, 4-16:1):PC (1-16:0, 2-16:1) acyltransferase, mitochondrial membrane (r_2628), EC 2.3.1.23
   monolysocardiolipin (2-16:1, 3-16:1, 4-16:1) + phosphatidylcholine (1-16:0, 2-16:1) ⇌ cardiolipin (1-16:1, 2-16:1, 3-16:1, 4-16:1) + 1-acylglycerophosphocholine (16:0)  (mitochondrial membrane)
   Genes: TAZ1

144. MLCL (2-16:1, 3-16:1, 4-16:1):PC (1-16:1, 2-16:1) acyltransferase, mitochondrial membrane (r_2629), EC 2.3.1.23
   monolysocardiolipin (2-16:1, 3-16:1, 4-16:1) + phosphatidylcholine (1-16:1, 2-16:1) ⇌ cardiolipin (1-16:1, 2-16:1, 3-16:1, 4-16:1) + 1-acylglycerophosphocholine (16:1)  (mitochondrial membrane)
   Genes: TAZ1

145. MLCL (2-16:1, 3-16:1, 4-16:1):PC (1-18:0, 2-16:1) acyltransferase, mitochondrial membrane (r_2630), EC 2.3.1.23
   monolysocardiolipin (2-16:1, 3-16:1, 4-16:1) + phosphatidylcholine (1-18:0, 2-16:1) ⇌ cardiolipin (1-16:1, 2-16:1, 3-16:1, 4-16:1) + 1-acylglycerophosphocholine (18:0)  (mitochondrial membrane)
   Genes: TAZ1

146. MLCL (2-16:1, 3-16:1, 4-16:1):PC (1-18:1, 2-16:1) acyltransferase, mitochondrial membrane (r_2631), EC 2.3.1.23
   monolysocardiolipin (2-16:1, 3-16:1, 4-16:1) + phosphatidylcholine (1-18:1, 2-16:1) ⇌ cardiolipin (1-16:1, 2-16:1, 3-16:1, 4-16:1) + 1-acylglycerophosphocholine (18:1)  (mitochondrial membrane)
   Genes: TAZ1

147. MLCL (1-16:1, 2-16:1, 4-16:1):PC (1-16:1, 2-16:1) acyltransferase, mitochondrial membrane (r_2733), EC 2.3.1.23
   monolysocardiolipin (1-16:1, 2-16:1, 4-16:1) + phosphatidylcholine (1-16:1, 2-16:1) ⇌ cardiolipin (1-16:1, 2-16:1, 3-16:1, 4-16:1) + 1-acylglycerophosphocholine (16:1)  (mitochondrial membrane)
   Genes: TAZ1

148. MLCL (1-16:1, 2-16:1, 4-16:1):PC (1-18:0, 2-16:1) acyltransferase, mitochondrial membrane (r_2734), EC 2.3.1.23
   monolysocardiolipin (1-16:1, 2-16:1, 4-16:1) + phosphatidylcholine (1-18:0, 2-16:1) ⇌ cardiolipin (1-16:1, 2-16:1, 3-16:1, 4-16:1) + 1-acylglycerophosphocholine (18:0)  (mitochondrial membrane)
   Genes: TAZ1

149. MLCL (1-16:1, 2-16:1, 4-16:1):PC (1-18:1, 2-16:1) acyltransferase, mitochondrial membrane (r_2735), EC 2.3.1.23
   monolysocardiolipin (1-16:1, 2-16:1, 4-16:1) + phosphatidylcholine (1-18:1, 2-16:1) ⇌ cardiolipin (1-16:1, 2-16:1, 3-16:1, 4-16:1) + 1-acylglycerophosphocholine (18:1)  (mitochondrial membrane)
   Genes: TAZ1

150. MLCL (2-16:1, 3-16:0, 4-16:1):PC (1-18:1, 2-16:1) acyltransferase, mitochondrial membrane (r_2623), EC 2.3.1.23
   monolysocardiolipin (2-16:1, 3-16:0, 4-16:1) + phosphatidylcholine (1-18:1, 2-16:1) ⇌ cardiolipin (1-16:1, 2-16:1, 3-16:0, 4-16:1) + 1-acylglycerophosphocholine (18:1)  (mitochondrial membrane)
   Genes: TAZ1

151. MLCL (2-16:1, 3-16:0, 4-16:1):PC (1-16:1, 2-16:1) acyltransferase, mitochondrial membrane (r_2621), EC 2.3.1.23
   monolysocardiolipin (2-16:1, 3-16:0, 4-16:1) + phosphatidylcholine (1-16:1, 2-16:1) ⇌ cardiolipin (1-16:1, 2-16:1, 3-16:0, 4-16:1) + 1-acylglycerophosphocholine (16:1)  (mitochondrial membrane)
   Genes: TAZ1

152. MLCL (2-16:1, 3-16:0, 4-16:1):PC (1-18:0, 2-16:1) acyltransferase, mitochondrial membrane (r_2622), EC 2.3.1.23
   monolysocardiolipin (2-16:1, 3-16:0, 4-16:1) + phosphatidylcholine (1-18:0, 2-16:1) ⇌ cardiolipin (1-16:1, 2-16:1, 3-16:0, 4-16:1) + 1-acylglycerophosphocholine (18:0)  (mitochondrial membrane)
   Genes: TAZ1

153. MLCL (2-16:1, 3-16:0, 4-16:1):PC (1-18:0, 2-18:1) acyltransferase, mitochondrial membrane (r_2626), EC 2.3.1.23
   monolysocardiolipin (2-16:1, 3-16:0, 4-16:1) + phosphatidylcholine (1-18:0, 2-18:1) ⇌ cardiolipin (1-18:1, 2-16:1, 3-16:0, 4-16:1) + 1-acylglycerophosphocholine (18:0)  (mitochondrial membrane)
   Genes: TAZ1

154. CL (1-18:1, 2-16:1, 3-16:0, 4-16:1) phospholipase (3-position), mitochondrial membrane (r_2611), EC 3.5.1.-
   H2O + cardiolipin (1-18:1, 2-16:1, 3-16:0, 4-16:1) → H+ + palmitate + monolysocardiolipin (1-18:1, 2-16:1, 4-16:1)  (mitochondrial membrane)
   Genes: CLD1

155. MLCL (1-18:1, 2-16:1, 4-16:1):PC (1-16:0, 2-16:1) acyltransferase, mitochondrial membrane (r_2764), EC 2.3.1.23
   monolysocardiolipin (1-18:1, 2-16:1, 4-16:1) + phosphatidylcholine (1-16:0, 2-16:1) ⇌ cardiolipin (1-18:1, 2-16:1, 3-16:1, 4-16:1) + 1-acylglycerophosphocholine (16:0)  (mitochondrial membrane)
   Genes: TAZ1

156. MLCL (2-16:1, 3-16:1, 4-16:1):PC (1-16:0, 2-18:1) acyltransferase, mitochondrial membrane (r_2632), EC 2.3.1.23
   monolysocardiolipin (2-16:1, 3-16:1, 4-16:1) + phosphatidylcholine (1-16:0, 2-18:1) ⇌ cardiolipin (1-18:1, 2-16:1, 3-16:1, 4-16:1) + 1-acylglycerophosphocholine (16:0)  (mitochondrial membrane)
   Genes: TAZ1

157. MLCL (2-16:1, 3-16:1, 4-16:1):PC (1-16:1, 2-18:1) acyltransferase, mitochondrial membrane (r_2633), EC 2.3.1.23
   monolysocardiolipin (2-16:1, 3-16:1, 4-16:1) + phosphatidylcholine (1-16:1, 2-18:1) ⇌ cardiolipin (1-18:1, 2-16:1, 3-16:1, 4-16:1) + 1-acylglycerophosphocholine (16:1)  (mitochondrial membrane)
   Genes: TAZ1

158. MLCL (2-16:1, 3-16:1, 4-16:1):PC (1-18:0, 2-18:1) acyltransferase, mitochondrial membrane (r_2634), EC 2.3.1.23
   monolysocardiolipin (2-16:1, 3-16:1, 4-16:1) + phosphatidylcholine (1-18:0, 2-18:1) ⇌ cardiolipin (1-18:1, 2-16:1, 3-16:1, 4-16:1) + 1-acylglycerophosphocholine (18:0)  (mitochondrial membrane)
   Genes: TAZ1

159. MLCL (2-16:1, 3-16:1, 4-16:1):PC (1-18:1, 2-18:1) acyltransferase, mitochondrial membrane (r_2635), EC 2.3.1.23
   monolysocardiolipin (2-16:1, 3-16:1, 4-16:1) + phosphatidylcholine (1-18:1, 2-18:1) ⇌ cardiolipin (1-18:1, 2-16:1, 3-16:1, 4-16:1) + 1-acylglycerophosphocholine (18:1)  (mitochondrial membrane)
   Genes: TAZ1

160. MLCL (1-18:1, 2-16:1, 4-16:1):PC (1-16:1, 2-16:1) acyltransferase, mitochondrial membrane (r_2765), EC 2.3.1.23
   monolysocardiolipin (1-18:1, 2-16:1, 4-16:1) + phosphatidylcholine (1-16:1, 2-16:1) ⇌ cardiolipin (1-18:1, 2-16:1, 3-16:1, 4-16:1) + 1-acylglycerophosphocholine (16:1)  (mitochondrial membrane)
   Genes: TAZ1

161. MLCL (1-18:1, 2-16:1, 4-16:1):PC (1-18:0, 2-16:1) acyltransferase, mitochondrial membrane (r_2766), EC 2.3.1.23
   monolysocardiolipin (1-18:1, 2-16:1, 4-16:1) + phosphatidylcholine (1-18:0, 2-16:1) ⇌ cardiolipin (1-18:1, 2-16:1, 3-16:1, 4-16:1) + 1-acylglycerophosphocholine (18:0)  (mitochondrial membrane)
   Genes: TAZ1

162. MLCL (1-18:1, 2-16:1, 4-16:1):PC (1-18:1, 2-16:1) acyltransferase, mitochondrial membrane (r_2767), EC 2.3.1.23
   monolysocardiolipin (1-18:1, 2-16:1, 4-16:1) + phosphatidylcholine (1-18:1, 2-16:1) ⇌ cardiolipin (1-18:1, 2-16:1, 3-16:1, 4-16:1) + 1-acylglycerophosphocholine (18:1)  (mitochondrial membrane)
   Genes: TAZ1

163. MLCL (2-16:1, 3-16:0, 4-16:1):PC (1-18:1, 2-18:1) acyltransferase, mitochondrial membrane (r_2627), EC 2.3.1.23
   monolysocardiolipin (2-16:1, 3-16:0, 4-16:1) + phosphatidylcholine (1-18:1, 2-18:1) ⇌ cardiolipin (1-18:1, 2-16:1, 3-16:0, 4-16:1) + 1-acylglycerophosphocholine (18:1)  (mitochondrial membrane)
   Genes: TAZ1

164. MLCL (2-16:1, 3-16:0, 4-16:1):PC (1-16:0, 2-18:1) acyltransferase, mitochondrial membrane (r_2624), EC 2.3.1.23
   monolysocardiolipin (2-16:1, 3-16:0, 4-16:1) + phosphatidylcholine (1-16:0, 2-18:1) ⇌ cardiolipin (1-18:1, 2-16:1, 3-16:0, 4-16:1) + 1-acylglycerophosphocholine (16:0)  (mitochondrial membrane)
   Genes: TAZ1

165. MLCL (2-16:1, 3-16:0, 4-16:1):PC (1-16:1, 2-18:1) acyltransferase, mitochondrial membrane (r_2625), EC 2.3.1.23
   monolysocardiolipin (2-16:1, 3-16:0, 4-16:1) + phosphatidylcholine (1-16:1, 2-18:1) ⇌ cardiolipin (1-18:1, 2-16:1, 3-16:0, 4-16:1) + 1-acylglycerophosphocholine (16:1)  (mitochondrial membrane)
   Genes: TAZ1

166. MLCL (2-16:1, 3-18:0, 4-16:1):PC (1-16:1, 2-16:1) acyltransferase, mitochondrial membrane (r_2637), EC 2.3.1.23
   monolysocardiolipin (2-16:1, 3-18:0, 4-16:1) + phosphatidylcholine (1-16:1, 2-16:1) ⇌ cardiolipin (1-16:1, 2-16:1, 3-18:0, 4-16:1) + 1-acylglycerophosphocholine (16:1)  (mitochondrial membrane)
   Genes: TAZ1

167. CL (1-16:1, 2-16:1, 3-18:0, 4-16:1) phospholipase (3-position), mitochondrial membrane (r_2606), EC 3.5.1.-
   H2O + cardiolipin (1-16:1, 2-16:1, 3-18:0, 4-16:1) → H+ + stearate + monolysocardiolipin (1-16:1, 2-16:1, 4-16:1)  (mitochondrial membrane)
   Genes: CLD1

168. MLCL (1-16:1, 2-16:1, 4-16:1):PC (1-16:0, 2-18:1) acyltransferase, mitochondrial membrane (r_2736), EC 2.3.1.23
   monolysocardiolipin (1-16:1, 2-16:1, 4-16:1) + phosphatidylcholine (1-16:0, 2-18:1) ⇌ cardiolipin (1-16:1, 2-16:1, 3-18:1, 4-16:1) + 1-acylglycerophosphocholine (16:0)  (mitochondrial membrane)
   Genes: TAZ1

169. MLCL (2-16:1, 3-18:1, 4-16:1):PC (1-16:0, 2-16:1) acyltransferase, mitochondrial membrane (r_2644), EC 2.3.1.23
   monolysocardiolipin (2-16:1, 3-18:1, 4-16:1) + phosphatidylcholine (1-16:0, 2-16:1) ⇌ cardiolipin (1-16:1, 2-16:1, 3-18:1, 4-16:1) + 1-acylglycerophosphocholine (16:0)  (mitochondrial membrane)
   Genes: TAZ1

170. MLCL (2-16:1, 3-18:1, 4-16:1):PC (1-16:1, 2-16:1) acyltransferase, mitochondrial membrane (r_2645), EC 2.3.1.23
   monolysocardiolipin (2-16:1, 3-18:1, 4-16:1) + phosphatidylcholine (1-16:1, 2-16:1) ⇌ cardiolipin (1-16:1, 2-16:1, 3-18:1, 4-16:1) + 1-acylglycerophosphocholine (16:1)  (mitochondrial membrane)
   Genes: TAZ1

171. MLCL (2-16:1, 3-18:1, 4-16:1):PC (1-18:0, 2-16:1) acyltransferase, mitochondrial membrane (r_2646), EC 2.3.1.23
   monolysocardiolipin (2-16:1, 3-18:1, 4-16:1) + phosphatidylcholine (1-18:0, 2-16:1) ⇌ cardiolipin (1-16:1, 2-16:1, 3-18:1, 4-16:1) + 1-acylglycerophosphocholine (18:0)  (mitochondrial membrane)
   Genes: TAZ1

172. MLCL (2-16:1, 3-18:1, 4-16:1):PC (1-18:1, 2-16:1) acyltransferase, mitochondrial membrane (r_2647), EC 2.3.1.23
   monolysocardiolipin (2-16:1, 3-18:1, 4-16:1) + phosphatidylcholine (1-18:1, 2-16:1) ⇌ cardiolipin (1-16:1, 2-16:1, 3-18:1, 4-16:1) + 1-acylglycerophosphocholine (18:1)  (mitochondrial membrane)
   Genes: TAZ1

173. MLCL (1-16:1, 2-16:1, 4-16:1):PC (1-16:1, 2-18:1) acyltransferase, mitochondrial membrane (r_2737), EC 2.3.1.23
   monolysocardiolipin (1-16:1, 2-16:1, 4-16:1) + phosphatidylcholine (1-16:1, 2-18:1) ⇌ cardiolipin (1-16:1, 2-16:1, 3-18:1, 4-16:1) + 1-acylglycerophosphocholine (16:1)  (mitochondrial membrane)
   Genes: TAZ1

174. MLCL (1-16:1, 2-16:1, 4-16:1):PC (1-18:0, 2-18:1) acyltransferase, mitochondrial membrane (r_2738), EC 2.3.1.23
   monolysocardiolipin (1-16:1, 2-16:1, 4-16:1) + phosphatidylcholine (1-18:0, 2-18:1) ⇌ cardiolipin (1-16:1, 2-16:1, 3-18:1, 4-16:1) + 1-acylglycerophosphocholine (18:0)  (mitochondrial membrane)
   Genes: TAZ1

175. MLCL (1-16:1, 2-16:1, 4-16:1):PC (1-18:1, 2-18:1) acyltransferase, mitochondrial membrane (r_2739), EC 2.3.1.23
   monolysocardiolipin (1-16:1, 2-16:1, 4-16:1) + phosphatidylcholine (1-18:1, 2-18:1) ⇌ cardiolipin (1-16:1, 2-16:1, 3-18:1, 4-16:1) + 1-acylglycerophosphocholine (18:1)  (mitochondrial membrane)
   Genes: TAZ1

176. MLCL (2-16:1, 3-18:0, 4-16:1):PC (1-18:1, 2-16:1) acyltransferase, mitochondrial membrane (r_2639), EC 2.3.1.23
   monolysocardiolipin (2-16:1, 3-18:0, 4-16:1) + phosphatidylcholine (1-18:1, 2-16:1) ⇌ cardiolipin (1-16:1, 2-16:1, 3-18:0, 4-16:1) + 1-acylglycerophosphocholine (18:1)  (mitochondrial membrane)
   Genes: TAZ1

177. MLCL (2-16:1, 3-18:0, 4-16:1):PC (1-16:0, 2-16:1) acyltransferase, mitochondrial membrane (r_2636), EC 2.3.1.23
   monolysocardiolipin (2-16:1, 3-18:0, 4-16:1) + phosphatidylcholine (1-16:0, 2-16:1) ⇌ cardiolipin (1-16:1, 2-16:1, 3-18:0, 4-16:1) + 1-acylglycerophosphocholine (16:0)  (mitochondrial membrane)
   Genes: TAZ1

178. MLCL (2-16:1, 3-18:0, 4-16:1):PC (1-18:0, 2-16:1) acyltransferase, mitochondrial membrane (r_2638), EC 2.3.1.23
   monolysocardiolipin (2-16:1, 3-18:0, 4-16:1) + phosphatidylcholine (1-18:0, 2-16:1) ⇌ cardiolipin (1-16:1, 2-16:1, 3-18:0, 4-16:1) + 1-acylglycerophosphocholine (18:0)  (mitochondrial membrane)
   Genes: TAZ1

179. MLCL (2-16:1, 3-18:0, 4-16:1):PC (1-18:0, 2-18:1) acyltransferase, mitochondrial membrane (r_2642), EC 2.3.1.23
   monolysocardiolipin (2-16:1, 3-18:0, 4-16:1) + phosphatidylcholine (1-18:0, 2-18:1) ⇌ cardiolipin (1-18:1, 2-16:1, 3-18:0, 4-16:1) + 1-acylglycerophosphocholine (18:0)  (mitochondrial membrane)
   Genes: TAZ1

180. CL (1-18:1, 2-16:1, 3-18:0, 4-16:1) phospholipase (3-position), mitochondrial membrane (r_2612), EC 3.5.1.-
   H2O + cardiolipin (1-18:1, 2-16:1, 3-18:0, 4-16:1) → H+ + stearate + monolysocardiolipin (1-18:1, 2-16:1, 4-16:1)  (mitochondrial membrane)
   Genes: CLD1

181. MLCL (1-18:1, 2-16:1, 4-16:1):PC (1-16:0, 2-18:1) acyltransferase, mitochondrial membrane (r_2768), EC 2.3.1.23
   monolysocardiolipin (1-18:1, 2-16:1, 4-16:1) + phosphatidylcholine (1-16:0, 2-18:1) ⇌ cardiolipin (1-18:1, 2-16:1, 3-18:1, 4-16:1) + 1-acylglycerophosphocholine (16:0)  (mitochondrial membrane)
   Genes: TAZ1

182. MLCL (2-16:1, 3-18:1, 4-16:1):PC (1-16:0, 2-18:1) acyltransferase, mitochondrial membrane (r_2648), EC 2.3.1.23
   monolysocardiolipin (2-16:1, 3-18:1, 4-16:1) + phosphatidylcholine (1-16:0, 2-18:1) ⇌ cardiolipin (1-18:1, 2-16:1, 3-18:1, 4-16:1) + 1-acylglycerophosphocholine (16:0)  (mitochondrial membrane)
   Genes: TAZ1

183. MLCL (2-16:1, 3-18:1, 4-16:1):PC (1-16:1, 2-18:1) acyltransferase, mitochondrial membrane (r_2649), EC 2.3.1.23
   monolysocardiolipin (2-16:1, 3-18:1, 4-16:1) + phosphatidylcholine (1-16:1, 2-18:1) ⇌ cardiolipin (1-18:1, 2-16:1, 3-18:1, 4-16:1) + 1-acylglycerophosphocholine (16:1)  (mitochondrial membrane)
   Genes: TAZ1

184. MLCL (2-16:1, 3-18:1, 4-16:1):PC (1-18:0, 2-18:1) acyltransferase, mitochondrial membrane (r_2650), EC 2.3.1.23
   monolysocardiolipin (2-16:1, 3-18:1, 4-16:1) + phosphatidylcholine (1-18:0, 2-18:1) ⇌ cardiolipin (1-18:1, 2-16:1, 3-18:1, 4-16:1) + 1-acylglycerophosphocholine (18:0)  (mitochondrial membrane)
   Genes: TAZ1

185. MLCL (2-16:1, 3-18:1, 4-16:1):PC (1-18:1, 2-18:1) acyltransferase, mitochondrial membrane (r_2651), EC 2.3.1.23
   monolysocardiolipin (2-16:1, 3-18:1, 4-16:1) + phosphatidylcholine (1-18:1, 2-18:1) ⇌ cardiolipin (1-18:1, 2-16:1, 3-18:1, 4-16:1) + 1-acylglycerophosphocholine (18:1)  (mitochondrial membrane)
   Genes: TAZ1

186. MLCL (1-18:1, 2-16:1, 4-16:1):PC (1-16:1, 2-18:1) acyltransferase, mitochondrial membrane (r_2769), EC 2.3.1.23
   monolysocardiolipin (1-18:1, 2-16:1, 4-16:1) + phosphatidylcholine (1-16:1, 2-18:1) ⇌ cardiolipin (1-18:1, 2-16:1, 3-18:1, 4-16:1) + 1-acylglycerophosphocholine (16:1)  (mitochondrial membrane)
   Genes: TAZ1

187. MLCL (1-18:1, 2-16:1, 4-16:1):PC (1-18:0, 2-18:1) acyltransferase, mitochondrial membrane (r_2770), EC 2.3.1.23
   monolysocardiolipin (1-18:1, 2-16:1, 4-16:1) + phosphatidylcholine (1-18:0, 2-18:1) ⇌ cardiolipin (1-18:1, 2-16:1, 3-18:1, 4-16:1) + 1-acylglycerophosphocholine (18:0)  (mitochondrial membrane)
   Genes: TAZ1

188. MLCL (1-18:1, 2-16:1, 4-16:1):PC (1-18:1, 2-18:1) acyltransferase, mitochondrial membrane (r_2771), EC 2.3.1.23
   monolysocardiolipin (1-18:1, 2-16:1, 4-16:1) + phosphatidylcholine (1-18:1, 2-18:1) ⇌ cardiolipin (1-18:1, 2-16:1, 3-18:1, 4-16:1) + 1-acylglycerophosphocholine (18:1)  (mitochondrial membrane)
   Genes: TAZ1

189. MLCL (2-16:1, 3-18:0, 4-16:1):PC (1-18:1, 2-18:1) acyltransferase, mitochondrial membrane (r_2643), EC 2.3.1.23
   monolysocardiolipin (2-16:1, 3-18:0, 4-16:1) + phosphatidylcholine (1-18:1, 2-18:1) ⇌ cardiolipin (1-18:1, 2-16:1, 3-18:0, 4-16:1) + 1-acylglycerophosphocholine (18:1)  (mitochondrial membrane)
   Genes: TAZ1

190. MLCL (2-16:1, 3-18:0, 4-16:1):PC (1-16:0, 2-18:1) acyltransferase, mitochondrial membrane (r_2640), EC 2.3.1.23
   monolysocardiolipin (2-16:1, 3-18:0, 4-16:1) + phosphatidylcholine (1-16:0, 2-18:1) ⇌ cardiolipin (1-18:1, 2-16:1, 3-18:0, 4-16:1) + 1-acylglycerophosphocholine (16:0)  (mitochondrial membrane)
   Genes: TAZ1

191. MLCL (2-16:1, 3-18:0, 4-16:1):PC (1-16:1, 2-18:1) acyltransferase, mitochondrial membrane (r_2641), EC 2.3.1.23
   monolysocardiolipin (2-16:1, 3-18:0, 4-16:1) + phosphatidylcholine (1-16:1, 2-18:1) ⇌ cardiolipin (1-18:1, 2-16:1, 3-18:0, 4-16:1) + 1-acylglycerophosphocholine (16:1)  (mitochondrial membrane)
   Genes: TAZ1

192. MLCL (2-16:1, 3-16:0, 4-18:1):PC (1-16:1, 2-16:1) acyltransferase, mitochondrial membrane (r_2653), EC 2.3.1.23
   monolysocardiolipin (2-16:1, 3-16:0, 4-18:1) + phosphatidylcholine (1-16:1, 2-16:1) ⇌ cardiolipin (1-16:1, 2-16:1, 3-16:0, 4-18:1) + 1-acylglycerophosphocholine (16:1)  (mitochondrial membrane)
   Genes: TAZ1

193. CL (1-16:1, 2-16:1, 3-16:0, 4-18:1) phospholipase (3-position), mitochondrial membrane (r_2607), EC 3.5.1.-
   H2O + cardiolipin (1-16:1, 2-16:1, 3-16:0, 4-18:1) → H+ + palmitate + monolysocardiolipin (1-16:1, 2-16:1, 4-18:1)  (mitochondrial membrane)
   Genes: CLD1

194. MLCL (1-16:1, 2-16:1, 4-18:1):PC (1-16:0, 2-16:1) acyltransferase, mitochondrial membrane (r_2740), EC 2.3.1.23
   monolysocardiolipin (1-16:1, 2-16:1, 4-18:1) + phosphatidylcholine (1-16:0, 2-16:1) ⇌ cardiolipin (1-16:1, 2-16:1, 3-16:1, 4-18:1) + 1-acylglycerophosphocholine (16:0)  (mitochondrial membrane)
   Genes: TAZ1

195. MLCL (2-16:1, 3-16:1, 4-18:1):PC (1-16:0, 2-16:1) acyltransferase, mitochondrial membrane (r_2660), EC 2.3.1.23
   monolysocardiolipin (2-16:1, 3-16:1, 4-18:1) + phosphatidylcholine (1-16:0, 2-16:1) ⇌ cardiolipin (1-16:1, 2-16:1, 3-16:1, 4-18:1) + 1-acylglycerophosphocholine (16:0)  (mitochondrial membrane)
   Genes: TAZ1

196. MLCL (2-16:1, 3-16:1, 4-18:1):PC (1-16:1, 2-16:1) acyltransferase, mitochondrial membrane (r_2661), EC 2.3.1.23
   monolysocardiolipin (2-16:1, 3-16:1, 4-18:1) + phosphatidylcholine (1-16:1, 2-16:1) ⇌ cardiolipin (1-16:1, 2-16:1, 3-16:1, 4-18:1) + 1-acylglycerophosphocholine (16:1)  (mitochondrial membrane)
   Genes: TAZ1

197. MLCL (2-16:1, 3-16:1, 4-18:1):PC (1-18:0, 2-16:1) acyltransferase, mitochondrial membrane (r_2662), EC 2.3.1.23
   monolysocardiolipin (2-16:1, 3-16:1, 4-18:1) + phosphatidylcholine (1-18:0, 2-16:1) ⇌ cardiolipin (1-16:1, 2-16:1, 3-16:1, 4-18:1) + 1-acylglycerophosphocholine (18:0)  (mitochondrial membrane)
   Genes: TAZ1

198. MLCL (2-16:1, 3-16:1, 4-18:1):PC (1-18:1, 2-16:1) acyltransferase, mitochondrial membrane (r_2663), EC 2.3.1.23
   monolysocardiolipin (2-16:1, 3-16:1, 4-18:1) + phosphatidylcholine (1-18:1, 2-16:1) ⇌ cardiolipin (1-16:1, 2-16:1, 3-16:1, 4-18:1) + 1-acylglycerophosphocholine (18:1)  (mitochondrial membrane)
   Genes: TAZ1

199. MLCL (1-16:1, 2-16:1, 4-18:1):PC (1-16:1, 2-16:1) acyltransferase, mitochondrial membrane (r_2741), EC 2.3.1.23
   monolysocardiolipin (1-16:1, 2-16:1, 4-18:1) + phosphatidylcholine (1-16:1, 2-16:1) ⇌ cardiolipin (1-16:1, 2-16:1, 3-16:1, 4-18:1) + 1-acylglycerophosphocholine (16:1)  (mitochondrial membrane)
   Genes: TAZ1

200. MLCL (1-16:1, 2-16:1, 4-18:1):PC (1-18:0, 2-16:1) acyltransferase, mitochondrial membrane (r_2742), EC 2.3.1.23
   monolysocardiolipin (1-16:1, 2-16:1, 4-18:1) + phosphatidylcholine (1-18:0, 2-16:1) ⇌ cardiolipin (1-16:1, 2-16:1, 3-16:1, 4-18:1) + 1-acylglycerophosphocholine (18:0)  (mitochondrial membrane)
   Genes: TAZ1

201. MLCL (1-16:1, 2-16:1, 4-18:1):PC (1-18:1, 2-16:1) acyltransferase, mitochondrial membrane (r_2743), EC 2.3.1.23
   monolysocardiolipin (1-16:1, 2-16:1, 4-18:1) + phosphatidylcholine (1-18:1, 2-16:1) ⇌ cardiolipin (1-16:1, 2-16:1, 3-16:1, 4-18:1) + 1-acylglycerophosphocholine (18:1)  (mitochondrial membrane)
   Genes: TAZ1

202. MLCL (2-16:1, 3-16:0, 4-18:1):PC (1-18:1, 2-16:1) acyltransferase, mitochondrial membrane (r_2655), EC 2.3.1.23
   monolysocardiolipin (2-16:1, 3-16:0, 4-18:1) + phosphatidylcholine (1-18:1, 2-16:1) ⇌ cardiolipin (1-16:1, 2-16:1, 3-16:0, 4-18:1) + 1-acylglycerophosphocholine (18:1)  (mitochondrial membrane)
   Genes: TAZ1

203. MLCL (2-16:1, 3-16:0, 4-18:1):PC (1-16:0, 2-16:1) acyltransferase, mitochondrial membrane (r_2652), EC 2.3.1.23
   monolysocardiolipin (2-16:1, 3-16:0, 4-18:1) + phosphatidylcholine (1-16:0, 2-16:1) ⇌ cardiolipin (1-16:1, 2-16:1, 3-16:0, 4-18:1) + 1-acylglycerophosphocholine (16:0)  (mitochondrial membrane)
   Genes: TAZ1

204. MLCL (2-16:1, 3-16:0, 4-18:1):PC (1-18:0, 2-16:1) acyltransferase, mitochondrial membrane (r_2654), EC 2.3.1.23
   monolysocardiolipin (2-16:1, 3-16:0, 4-18:1) + phosphatidylcholine (1-18:0, 2-16:1) ⇌ cardiolipin (1-16:1, 2-16:1, 3-16:0, 4-18:1) + 1-acylglycerophosphocholine (18:0)  (mitochondrial membrane)
   Genes: TAZ1

205. MLCL (2-16:1, 3-16:0, 4-18:1):PC (1-18:0, 2-18:1) acyltransferase, mitochondrial membrane (r_2658), EC 2.3.1.23
   monolysocardiolipin (2-16:1, 3-16:0, 4-18:1) + phosphatidylcholine (1-18:0, 2-18:1) ⇌ cardiolipin (1-18:1, 2-16:1, 3-16:0, 4-18:1) + 1-acylglycerophosphocholine (18:0)  (mitochondrial membrane)
   Genes: TAZ1

206. CL (1-18:1, 2-16:1, 3-16:0, 4-18:1) phospholipase (3-position), mitochondrial membrane (r_2613), EC 3.5.1.-
   H2O + cardiolipin (1-18:1, 2-16:1, 3-16:0, 4-18:1) → H+ + palmitate + monolysocardiolipin (1-18:1, 2-16:1, 4-18:1)  (mitochondrial membrane)
   Genes: CLD1

207. MLCL (1-18:1, 2-16:1, 4-18:1):PC (1-16:0, 2-16:1) acyltransferase, mitochondrial membrane (r_2772), EC 2.3.1.23
   monolysocardiolipin (1-18:1, 2-16:1, 4-18:1) + phosphatidylcholine (1-16:0, 2-16:1) ⇌ cardiolipin (1-18:1, 2-16:1, 3-16:1, 4-18:1) + 1-acylglycerophosphocholine (16:0)  (mitochondrial membrane)
   Genes: TAZ1

208. MLCL (2-16:1, 3-16:1, 4-18:1):PC (1-16:0, 2-18:1) acyltransferase, mitochondrial membrane (r_2664), EC 2.3.1.23
   monolysocardiolipin (2-16:1, 3-16:1, 4-18:1) + phosphatidylcholine (1-16:0, 2-18:1) ⇌ cardiolipin (1-18:1, 2-16:1, 3-16:1, 4-18:1) + 1-acylglycerophosphocholine (16:0)  (mitochondrial membrane)
   Genes: TAZ1

209. MLCL (2-16:1, 3-16:1, 4-18:1):PC (1-16:1, 2-18:1) acyltransferase, mitochondrial membrane (r_2665), EC 2.3.1.23
   monolysocardiolipin (2-16:1, 3-16:1, 4-18:1) + phosphatidylcholine (1-16:1, 2-18:1) ⇌ cardiolipin (1-18:1, 2-16:1, 3-16:1, 4-18:1) + 1-acylglycerophosphocholine (16:1)  (mitochondrial membrane)
   Genes: TAZ1

210. MLCL (2-16:1, 3-16:1, 4-18:1):PC (1-18:0, 2-18:1) acyltransferase, mitochondrial membrane (r_2666), EC 2.3.1.23
   monolysocardiolipin (2-16:1, 3-16:1, 4-18:1) + phosphatidylcholine (1-18:0, 2-18:1) ⇌ cardiolipin (1-18:1, 2-16:1, 3-16:1, 4-18:1) + 1-acylglycerophosphocholine (18:0)  (mitochondrial membrane)
   Genes: TAZ1

211. MLCL (2-16:1, 3-16:1, 4-18:1):PC (1-18:1, 2-18:1) acyltransferase, mitochondrial membrane (r_2667), EC 2.3.1.23
   monolysocardiolipin (2-16:1, 3-16:1, 4-18:1) + phosphatidylcholine (1-18:1, 2-18:1) ⇌ cardiolipin (1-18:1, 2-16:1, 3-16:1, 4-18:1) + 1-acylglycerophosphocholine (18:1)  (mitochondrial membrane)
   Genes: TAZ1

212. MLCL (1-18:1, 2-16:1, 4-18:1):PC (1-16:1, 2-16:1) acyltransferase, mitochondrial membrane (r_2773), EC 2.3.1.23
   monolysocardiolipin (1-18:1, 2-16:1, 4-18:1) + phosphatidylcholine (1-16:1, 2-16:1) ⇌ cardiolipin (1-18:1, 2-16:1, 3-16:1, 4-18:1) + 1-acylglycerophosphocholine (16:1)  (mitochondrial membrane)
   Genes: TAZ1

213. MLCL (1-18:1, 2-16:1, 4-18:1):PC (1-18:0, 2-16:1) acyltransferase, mitochondrial membrane (r_2774), EC 2.3.1.23
   monolysocardiolipin (1-18:1, 2-16:1, 4-18:1) + phosphatidylcholine (1-18:0, 2-16:1) ⇌ cardiolipin (1-18:1, 2-16:1, 3-16:1, 4-18:1) + 1-acylglycerophosphocholine (18:0)  (mitochondrial membrane)
   Genes: TAZ1

214. MLCL (1-18:1, 2-16:1, 4-18:1):PC (1-18:1, 2-16:1) acyltransferase, mitochondrial membrane (r_2775), EC 2.3.1.23
   monolysocardiolipin (1-18:1, 2-16:1, 4-18:1) + phosphatidylcholine (1-18:1, 2-16:1) ⇌ cardiolipin (1-18:1, 2-16:1, 3-16:1, 4-18:1) + 1-acylglycerophosphocholine (18:1)  (mitochondrial membrane)
   Genes: TAZ1

215. MLCL (2-16:1, 3-16:0, 4-18:1):PC (1-18:1, 2-18:1) acyltransferase, mitochondrial membrane (r_2659), EC 2.3.1.23
   monolysocardiolipin (2-16:1, 3-16:0, 4-18:1) + phosphatidylcholine (1-18:1, 2-18:1) ⇌ cardiolipin (1-18:1, 2-16:1, 3-16:0, 4-18:1) + 1-acylglycerophosphocholine (18:1)  (mitochondrial membrane)
   Genes: TAZ1

216. MLCL (2-16:1, 3-16:0, 4-18:1):PC (1-16:0, 2-18:1) acyltransferase, mitochondrial membrane (r_2656), EC 2.3.1.23
   monolysocardiolipin (2-16:1, 3-16:0, 4-18:1) + phosphatidylcholine (1-16:0, 2-18:1) ⇌ cardiolipin (1-18:1, 2-16:1, 3-16:0, 4-18:1) + 1-acylglycerophosphocholine (16:0)  (mitochondrial membrane)
   Genes: TAZ1

217. MLCL (2-16:1, 3-16:0, 4-18:1):PC (1-16:1, 2-18:1) acyltransferase, mitochondrial membrane (r_2657), EC 2.3.1.23
   monolysocardiolipin (2-16:1, 3-16:0, 4-18:1) + phosphatidylcholine (1-16:1, 2-18:1) ⇌ cardiolipin (1-18:1, 2-16:1, 3-16:0, 4-18:1) + 1-acylglycerophosphocholine (16:1)  (mitochondrial membrane)
   Genes: TAZ1

218. MLCL (2-18:1, 3-16:0, 4-16:1):PC (1-16:1, 2-16:1) acyltransferase, mitochondrial membrane (r_2669), EC 2.3.1.23
   monolysocardiolipin (2-18:1, 3-16:0, 4-16:1) + phosphatidylcholine (1-16:1, 2-16:1) ⇌ cardiolipin (1-16:1, 2-18:1, 3-16:0, 4-16:1) + 1-acylglycerophosphocholine (16:1)  (mitochondrial membrane)
   Genes: TAZ1

219. CL (1-16:1, 2-18:1, 3-16:0, 4-16:1) phospholipase (3-position), mitochondrial membrane (r_2617), EC 3.5.1.-
   H2O + cardiolipin (1-16:1, 2-18:1, 3-16:0, 4-16:1) → H+ + palmitate + monolysocardiolipin (1-16:1, 2-18:1, 4-16:1)  (mitochondrial membrane)
   Genes: CLD1

220. MLCL (1-16:1, 2-18:1, 4-16:1):PC (1-16:0, 2-16:1) acyltransferase, mitochondrial membrane (r_2796), EC 2.3.1.23
   monolysocardiolipin (1-16:1, 2-18:1, 4-16:1) + phosphatidylcholine (1-16:0, 2-16:1) ⇌ cardiolipin (1-16:1, 2-18:1, 3-16:1, 4-16:1) + 1-acylglycerophosphocholine (16:0)  (mitochondrial membrane)
   Genes: TAZ1

221. MLCL (2-18:1, 3-16:1, 4-16:1):PC (1-16:0, 2-16:1) acyltransferase, mitochondrial membrane (r_2676), EC 2.3.1.23
   monolysocardiolipin (2-18:1, 3-16:1, 4-16:1) + phosphatidylcholine (1-16:0, 2-16:1) ⇌ cardiolipin (1-16:1, 2-18:1, 3-16:1, 4-16:1) + 1-acylglycerophosphocholine (16:0)  (mitochondrial membrane)
   Genes: TAZ1

222. MLCL (2-18:1, 3-16:1, 4-16:1):PC (1-16:1, 2-16:1) acyltransferase, mitochondrial membrane (r_2677), EC 2.3.1.23
   monolysocardiolipin (2-18:1, 3-16:1, 4-16:1) + phosphatidylcholine (1-16:1, 2-16:1) ⇌ cardiolipin (1-16:1, 2-18:1, 3-16:1, 4-16:1) + 1-acylglycerophosphocholine (16:1)  (mitochondrial membrane)
   Genes: TAZ1

223. MLCL (2-18:1, 3-16:1, 4-16:1):PC (1-18:0, 2-16:1) acyltransferase, mitochondrial membrane (r_2678), EC 2.3.1.23
   monolysocardiolipin (2-18:1, 3-16:1, 4-16:1) + phosphatidylcholine (1-18:0, 2-16:1) ⇌ cardiolipin (1-16:1, 2-18:1, 3-16:1, 4-16:1) + 1-acylglycerophosphocholine (18:0)  (mitochondrial membrane)
   Genes: TAZ1

224. MLCL (2-18:1, 3-16:1, 4-16:1):PC (1-18:1, 2-16:1) acyltransferase, mitochondrial membrane (r_2679), EC 2.3.1.23
   monolysocardiolipin (2-18:1, 3-16:1, 4-16:1) + phosphatidylcholine (1-18:1, 2-16:1) ⇌ cardiolipin (1-16:1, 2-18:1, 3-16:1, 4-16:1) + 1-acylglycerophosphocholine (18:1)  (mitochondrial membrane)
   Genes: TAZ1

225. MLCL (1-16:1, 2-18:1, 4-16:1):PC (1-16:1, 2-16:1) acyltransferase, mitochondrial membrane (r_2797), EC 2.3.1.23
   monolysocardiolipin (1-16:1, 2-18:1, 4-16:1) + phosphatidylcholine (1-16:1, 2-16:1) ⇌ cardiolipin (1-16:1, 2-18:1, 3-16:1, 4-16:1) + 1-acylglycerophosphocholine (16:1)  (mitochondrial membrane)
   Genes: TAZ1

226. MLCL (1-16:1, 2-18:1, 4-16:1):PC (1-18:0, 2-16:1) acyltransferase, mitochondrial membrane (r_2798), EC 2.3.1.23
   monolysocardiolipin (1-16:1, 2-18:1, 4-16:1) + phosphatidylcholine (1-18:0, 2-16:1) ⇌ cardiolipin (1-16:1, 2-18:1, 3-16:1, 4-16:1) + 1-acylglycerophosphocholine (18:0)  (mitochondrial membrane)
   Genes: TAZ1